Lactobacillus reuteri strain HI24 (Tjmoutinho/Lactobacillus): Anthocyanin biosynthesis
Organism: Limosilactobacillus reuteri
6 reactions and 1 gene.
The model file names no subsystems; reactions are grouped by the subsystem or pathway that their identifiers have in BiGG, VMH, KEGG or MetaCyc, so a group may be only a fragment of its pathway.

- 4-Coumaroyl-CoA + Pelargonin <=> CoA + Pelargonidin 3-O-beta-D-glucoside 5-O-(6-coumaroyl-beta-D-glucoside) in the cytosol. hydroxycinnamoyl-CoA:anthocyanidin 3,5-diglucoside 5-O-glucoside-6'''-O-hydroxycinnamoyltransferase (EC 2.3.1.153), encoded by 1598_._264_._peg_._951.
- Caffeoyl-CoA + Cyanin <=> CoA + Cyanidin 3-glucoside 5-caffeoylglucoside in the cytosol. hydroxycinnamoyl-CoA:anthocyanidin 3,5-diglucoside 5-O-glucoside-6'''-O-hydroxycinnamoyltransferase (EC 2.3.1.153), encoded by 1598_._264_._peg_._951.
- Caffeoyl-CoA + Delphin <=> CoA + Delphinidin 3-glucoside 5-caffoyl-glucoside in the cytosol. hydroxycinnamoyl-CoA:anthocyanidin 3,5-diglucoside 5-O-glucoside-6'''-O-hydroxycinnamoyltransferase (EC 2.3.1.153), encoded by 1598_._264_._peg_._951.
- 4-Coumaroyl-CoA + Delphin <=> CoA + Delphinidin 3-O-beta-D-glucoside 5-O-(6-coumaroyl-beta-D-glucoside) in the cytosol. hydroxycinnamoyl-CoA:anthocyanidin 3,5-diglucoside 5-O-glucoside-6'''-O-hydroxycinnamoyltransferase (EC 2.3.1.153), encoded by 1598_._264_._peg_._951.
- Caffeoyl-CoA + Pelargonin <=> CoA + Pelargonidin 3-glucoside 5-caffeoylglucoside in the cytosol. hydroxycinnamoyl-CoA:anthocyanidin 3,5-diglucoside 5-O-glucoside-6'''-O-hydroxycinnamoyltransferase (EC 2.3.1.153), encoded by 1598_._264_._peg_._951.
- 4-Coumaroyl-CoA + Cyanin <=> CoA + Cyanidin 3-O-beta-D-glucoside 5-O-(6-coumaroyl-beta-D-glucoside) in the cytosol. hydroxycinnamoyl-CoA:anthocyanidin 3,5-diglucoside 5-O-glucoside-6'''-O-hydroxycinnamoyltransferase (EC 2.3.1.153), encoded by 1598_._264_._peg_._951.